superpathway of acetyl-CoA biosynthesis in Selaginella moellendorffii
Subsystem of Selaginella_moellendorffii_SEED_model (dengxiao01/model_contorl), a genome-scale metabolic model of Selaginella moellendorffii. It holds 5 reactions and 5 genes.
The model file names no subsystems; reactions are grouped by the subsystem or pathway that their identifiers have in BiGG, VMH, KEGG or MetaCyc, so a group may be only a fragment of its pathway.

1. RXN0-1132, EC 1.8.1.4
   NAD + Pyruvate-dehydrogenase-dihydrolipoate ⇌ NADH + H+ + Pyruvate-dehydrogenase-lipoate  (nucleus_0)
   Genes: 116004

2. dihydrolipoyl acetyltransferase d0, EC 2.3.1.12
   CoA + Pyruvate-dehydrogenase-acetylDHlipoyl → Acetyl-CoA + Pyruvate-dehydrogenase-dihydrolipoate  (stroma_0)
   Genes: 99356 or 77384 or 94277 or 227145

3. RXN0-1132, EC 1.8.1.4
   NAD + Pyruvate-dehydrogenase-dihydrolipoate ⇌ NADH + H+ + Pyruvate-dehydrogenase-lipoate  (stroma_0)
   Genes: 116004

4. dihydrolipoyl acetyltransferase m0, EC 2.3.1.12
   CoA + Pyruvate-dehydrogenase-acetylDHlipoyl → Acetyl-CoA + Pyruvate-dehydrogenase-dihydrolipoate  (mitochondria_0)
   Genes: 99356 or 77384 or 94277 or 227145

5. RXN0-1132, EC 1.8.1.4
   NAD + Pyruvate-dehydrogenase-dihydrolipoate ⇌ NADH + H+ + Pyruvate-dehydrogenase-lipoate  (mitochondria_0)
   Genes: 116004

Genes: 116004, 99356, 77384, 94277, 227145